Transport, Outer Membrane Porin in an organism or community that the file does not name (part 1 of 2)
Subsystem of 153 (SBRG/bigg_models), a genome-scale metabolic model of an organism or community that the file does not name. It holds 271 reactions and 7 genes.

reaction | equation | compartment | EC | gene rule | PMID
12PPDRtex: (R)-Propane-1,2-diol transport via diffusion (extracellular to periplasm) | (R)-Propane-1,2-diol [extracellular] <=> (R)-Propane-1,2-diol [periplasm] | several | - | ETEC_0264 or ETEC_0997 or ETEC_1451 or ETEC_2349 | -
12PPDStex: (S)-Propane-1,2-diol transport via diffusion (extracellular to periplasm) | (S)-Propane-1,2-diol [extracellular] <=> (S)-Propane-1,2-diol [periplasm] | several | - | ETEC_0264 or ETEC_0997 or ETEC_1451 or ETEC_2349 | -
23CAMPtex: 23cAMP transport via diffusion (extracellular to periplasm) | 2',3'-Cyclic AMP [extracellular] <=> 2',3'-Cyclic AMP [periplasm] | several | - | ETEC_0264 or ETEC_0997 or ETEC_1451 or ETEC_2349 | -
23CCMPtex: 23cCMP transport via diffusion (extracellular to periplasm) | 2',3'-Cyclic CMP [extracellular] <=> 2',3'-Cyclic CMP [periplasm] | several | - | ETEC_0264 or ETEC_0997 or ETEC_1451 or ETEC_2349 | -
23CGMPtex: 23cGMP transport via diffusion (extracellular to periplasm) | 2',3'-Cyclic GMP [extracellular] <=> 2',3'-Cyclic GMP [periplasm] | several | - | ETEC_0264 or ETEC_0997 or ETEC_1451 or ETEC_2349 | -
23CUMPtex: 23cUMP transport via diffusion (extracellular to periplasm) | 2',3'-Cyclic UMP [extracellular] <=> 2',3'-Cyclic UMP [periplasm] | several | - | ETEC_0264 or ETEC_0997 or ETEC_1451 or ETEC_2349 | -
23DAPPAtex: 2,3-diaminopropionate transport via diffusion | 2,3-diaminopropionate [extracellular] <=> 2,3-diaminopropionate [periplasm] | several | - | ETEC_0264 or ETEC_0997 or ETEC_1451 or ETEC_2349 | -
26DAHtex: Meso-2,6-Diaminoheptanedioate transport via diffusion (extracellular to periplasm) | meso-2,6-Diaminoheptanedioate [extracellular] <=> meso-2,6-Diaminoheptanedioate [periplasm] | several | - | ETEC_0264 or ETEC_0997 or ETEC_1451 or ETEC_2349 | -
34dhpactex: Dihydroxyphenylacetaldehyde transport via diffusion (extracellular to periplasm) | 3,4-Dihydroxyphenylacetaldehyde [extracellular] <=> 3,4-Dihydroxyphenylacetaldehyde [periplasm] | several | - | ETEC_0264 or ETEC_0997 or ETEC_1451 or ETEC_2349 | -
3AMPtex: 3AMP transport via diffusion (extracellular to periplasm) | 3'-AMP [extracellular] <=> 3'-AMP [periplasm] | several | - | ETEC_0264 or ETEC_0997 or ETEC_1451 or ETEC_2349 | -
3CMPtex: 3CMP transport via diffusion (extracellular to periplasm) | 3'-cmp [extracellular] <=> 3'-cmp [periplasm] | several | - | ETEC_0264 or ETEC_0997 or ETEC_1451 or ETEC_2349 | -
3GMPtex: 3GMP transport via diffusion (extracellular to periplasm) | 3'-GMP [extracellular] <=> 3'-GMP [periplasm] | several | - | ETEC_0997 or ETEC_1451 or ETEC_2349 or ETEC_0264 | -
3HPPtex: 3-hydroxypropionate transport via diffusion (extracellular to periplasm) | 3-Hydroxypropanoate [extracellular] <=> 3-Hydroxypropanoate [periplasm] | several | - | ETEC_1451 or ETEC_0997 or ETEC_2349 or ETEC_0264 | -
3PEPTtex: LalaDgluMdap (tripeptide) transport via diffusion (extracellular to periplasm) | L-alanine-D-glutamate-meso-2,6-diaminoheptanedioate [extracellular] <=> L-alanine-D-glutamate-meso-2,6-diaminoheptanedioate [periplasm] | several | - | ETEC_0264 or ETEC_0997 or ETEC_1451 or ETEC_2349 | -
3UMPtex: 3UMP transport via diffusion (extracellular to periplasm) | 3'-UMP [extracellular] <=> 3'-UMP [periplasm] | several | - | ETEC_0264 or ETEC_0997 or ETEC_1451 or ETEC_2349 | -
4HOXPACDtex: 4-hydroxyphenylacetaldehyde transport via diffusion (extracellular to periplasm) | 4-Hydroxyphenylacetaldehyde [extracellular] <=> 4-Hydroxyphenylacetaldehyde [periplasm] | several | - | ETEC_0264 or ETEC_0997 or ETEC_1451 or ETEC_2349 | -
4PEPTtex: LalaDgluMdapDala (pentapeptide) transport via diffusion (extracellular to periplasm) | L-alanine-D-glutamate-meso-2,6-diaminoheptanedioate-D-alanine [extracellular] <=> L-alanine-D-glutamate-meso-2,6-diaminoheptanedioate-D-alanine [periplasm] | several | - | ETEC_0264 or ETEC_0997 or ETEC_1451 or ETEC_2349 | -
5DGLCNtex: 5-Dehydro-D-gluconate transport via diffusion (extracellular to periplasm) | 5-Dehydro-D-gluconate [extracellular] <=> 5-Dehydro-D-gluconate [periplasm] | several | - | ETEC_0264 or ETEC_0997 or ETEC_2349 or ETEC_1451 | -
5MTRtex: 5-Methylthio-D-ribose transport via proton diffusion (extracellular to periplasm) | 5-Methylthio-D-ribose [extracellular] <=> 5-Methylthio-D-ribose [periplasm] | several | - | ETEC_1451 or ETEC_0997 or ETEC_2349 or ETEC_0264 | -
ABUTtex: 4-aminobutyrate transport via diffusion (extracellular to periplasm) | 4-Aminobutanoate [extracellular] <=> 4-Aminobutanoate [periplasm] | several | - | ETEC_0264 or ETEC_0997 or ETEC_1451 or ETEC_2349 | -
ACACtex: Acetoacetate transport via diffusion (extracellular to periplasm) | Acetoacetate [extracellular] <=> Acetoacetate [periplasm] | several | - | ETEC_0264 or ETEC_0997 or ETEC_1451 or ETEC_2349 | -
ACALDtex: Acetaldehyde transport via diffusion (extracellular to periplasm) | Acetaldehyde [extracellular] <=> Acetaldehyde [periplasm] | several | - | ETEC_0264 or ETEC_0997 or ETEC_1451 or ETEC_2349 | -
ACGAL1Ptex: N-acetyl-D-galactosamine 1-phosphate transport via diffusion (extracellular to periplasm) | N-Acetyl-D-galactosamine 1-phosphate [extracellular] <=> N-Acetyl-D-galactosamine 1-phosphate [periplasm] | several | - | ETEC_0264 or ETEC_0997 or ETEC_1451 or ETEC_2349 | -
ACGALtex: N-acetyl-D-galactosamine transport via diffusion (extracellular to periplasm) | N-Acetyl-D-galactosamine [extracellular] <=> N-Acetyl-D-galactosamine [periplasm] | several | - | ETEC_0264 or ETEC_0997 or ETEC_1451 or ETEC_2349 | -
ACGAM1Ptex: N-acetyl-D-glucosamine 1-phosphate transport via diffusion (extracellular to periplasm) | N-Acetyl-D-glucosamine 1-phosphate [extracellular] <=> N-Acetyl-D-glucosamine 1-phosphate [periplasm] | several | - | ETEC_0264 or ETEC_0997 or ETEC_1451 or ETEC_2349 | -
ACGAtex: N-Acetyl-D-glucosamine transport via diffusion (extracellular to periplasm) | N-Acetyl-D-glucosamine [extracellular] <=> N-Acetyl-D-glucosamine [periplasm] | several | - | ETEC_0264 or ETEC_0997 or ETEC_1451 or ETEC_2349 | -
ACMANAtex: N-acetyl-D-mannosamine transport via diffusion (extracellular to periplasm) | N-Acetyl-D-mannosamine [extracellular] <=> N-Acetyl-D-mannosamine [periplasm] | several | - | ETEC_0264 or ETEC_0997 or ETEC_1451 or ETEC_2349 | -
ACMUMtex: N-acetylmuramate transport via diffusion (extracellular to periplasm) | N-Acetylmuramate [extracellular] => N-Acetylmuramate [periplasm] | several | - | ETEC_0264 or ETEC_0997 or ETEC_1451 or ETEC_2349 | -
ACSERtex: O-Acetyl-L-serine transport via diffusion (extracellular to periplasm) | O-Acetyl-L-serine [extracellular] <=> O-Acetyl-L-serine [periplasm] | several | - | ETEC_1451 or ETEC_2349 or ETEC_0264 or ETEC_0997 | -
ACtex: Acetate transport via diffusion (extracellular to periplasm) | Acetate [extracellular] <=> Acetate [periplasm] | several | - | ETEC_0264 or ETEC_0997 or ETEC_1451 or ETEC_2349 | -
ADEtex: Adenine transport via diffusion (extracellular to periplasm) | Adenine [extracellular] <=> Adenine [periplasm] | several | - | ETEC_0264 or ETEC_0997 or ETEC_1451 or ETEC_2349 | -
AGMtex: Agmatine transport via diffusion (extracellular to periplasm) | Agmatine [extracellular] <=> Agmatine [periplasm] | several | - | ETEC_0264 or ETEC_0997 or ETEC_1451 or ETEC_2349 | -
AKGtex: Alpha-ketoglutarate transport via diffusion (extracellular to periplasm) | 2-Oxoglutarate [extracellular] <=> 2-Oxoglutarate [periplasm] | several | - | ETEC_0264 or ETEC_0997 or ETEC_1451 or ETEC_2349 | -
ALAALAtex: D-alanyl-D-alanine (DalaDala) transport via diffusion (extracellular to periplasm) | D-Alanyl-D-alanine [extracellular] <=> D-Alanyl-D-alanine [periplasm] | several | - | ETEC_0264 or ETEC_0997 or ETEC_1451 or ETEC_2349 | -
ALAtex: L-alanine transport via diffusion (extracellular to periplasm) | L-Alanine [extracellular] <=> L-Alanine [periplasm] | several | - | ETEC_0264 or ETEC_0997 or ETEC_1451 or ETEC_2349 | -
ALLTNtex: Allantoin transport via diffusion (extracellular to periplasm) | Allantoin [extracellular] <=> Allantoin [periplasm] | several | - | ETEC_0264 or ETEC_0997 or ETEC_1451 or ETEC_2349 | -
ALLtex: Allose transport via diffusion (extracellular to periplasm) | D-Allose [extracellular] <=> D-Allose [periplasm] | several | - | ETEC_0264 or ETEC_0997 or ETEC_1451 or ETEC_2349 | -
AMPtex: AMP transport via diffusion (extracellular to periplasm) | AMP [extracellular] <=> AMP [periplasm] | several | - | ETEC_2349 or ETEC_0997 or ETEC_1451 or ETEC_0264 | -
ANHGMtex: GlcNAc-anhMurNAc transport via diffusion (extracellular to periplasm) | N-Acetyl-D-glucosamine(anhydrous)N-Acetylmuramic acid [extracellular] <=> N-Acetyl-D-glucosamine(anhydrous)N-Acetylmuramic acid [periplasm] | several | - | ETEC_0264 or ETEC_0997 or ETEC_1451 or ETEC_2349 | -
ARBTtex: Arbutin transport via diffusion (extracellular to periplasm) | Arbutin [extracellular] => Arbutin [periplasm] | several | - | ETEC_2349 or ETEC_1451 or ETEC_0264 or ETEC_0997 | -
ARBtex: L-arabinose transport via diffusion (extracellular to periplasm) | L-Arabinose [extracellular] <=> L-Arabinose [periplasm] | several | - | ETEC_0264 or ETEC_0997 or ETEC_1451 or ETEC_2349 | -
ARGtex: L-arginine transport via diffusion (extracellular to periplasm) | L-Arginine [extracellular] <=> L-Arginine [periplasm] | several | - | ETEC_0264 or ETEC_0997 or ETEC_1451 or ETEC_2349 | -
ASCBtex: L-ascorbate transport via diffusion (extracellular to periplasm) | L-Ascorbate [extracellular] <=> L-Ascorbate [periplasm] | several | - | ETEC_0264 or ETEC_0997 or ETEC_1451 or ETEC_2349 | -
ASNtex: L-asparagine transport via diffusion (extracellular to periplasm) | L-Asparagine [extracellular] <=> L-Asparagine [periplasm] | several | - | ETEC_0264 or ETEC_0997 or ETEC_1451 or ETEC_2349 | -
ASO3tex: Arsenite transport via diffusion (extracellular to periplasm) | arsenite [extracellular] <=> arsenite [periplasm] | several | - | ETEC_0264 or ETEC_0997 or ETEC_1451 or ETEC_2349 | -
ASPtex: L-aspartate transport via diffusion (extracellular to periplasm) | L-Aspartate [extracellular] <=> L-Aspartate [periplasm] | several | - | ETEC_0264 or ETEC_0997 or ETEC_1451 or ETEC_2349 | -
BALAtex: Beta-alanine transport via diffusion (extracellular to periplasm) | beta-Alanine [extracellular] <=> beta-Alanine [periplasm] | several | - | ETEC_0264 or ETEC_0997 or ETEC_1451 or ETEC_2349 | -
BTNtex: Biotin transport via diffusion (extracellular to periplasm) | Biotin [extracellular] <=> Biotin [periplasm] | several | - | ETEC_2349 or ETEC_1451 or ETEC_0264 or ETEC_0997 | -
BUTSO3tex: Butanesulfonate transport via diffusion (extracellular to periplasm) | butanesulfonate [extracellular] <=> butanesulfonate [periplasm] | several | - | ETEC_0264 or ETEC_0997 or ETEC_1451 or ETEC_2349 | -
BUTtex: Butyrate transport via diffusion (extracellular to periplasm) | Butyrate (n-C4:0) [extracellular] <=> Butyrate (n-C4:0) [periplasm] | several | - | ETEC_0264 or ETEC_0997 or ETEC_1451 or ETEC_2349 | -
CA2tex: Calcium (Ca+2) transport via diffusion (extracellular to periplasm) | Calcium [extracellular] <=> Calcium [periplasm] | several | 3.6.3.8 | ETEC_0264 or ETEC_0997 or ETEC_1451 or ETEC_2349 | -
CD2tex: Cadmium (Cd+2) transport via diffusion (extracellular to periplasm) | Cadmium [extracellular] <=> Cadmium [periplasm] | several | - | ETEC_0264 or ETEC_0997 or ETEC_1451 or ETEC_2349 | -
CGLYtex: L-Cysteinylglycine transport via diffusion (extracellular to periplasm) | Cys-Gly [extracellular] <=> Cys-Gly [periplasm] | several | - | ETEC_0264 or ETEC_0997 or ETEC_1451 or ETEC_2349 | -
CHLtex: Choline transport via diffusion (extracellular to periplasm) | Choline [extracellular] <=> Choline [periplasm] | several | - | ETEC_0264 or ETEC_0997 or ETEC_1451 or ETEC_2349 | -
CHTBStex: Chitobiose transport via diffusion (extracellular to periplasm) | N,N'-diacetylchitobiose [extracellular] <=> N,N'-diacetylchitobiose [periplasm] | several | - | ETEC_2349 or ETEC_0997 or ETEC_1451 or ETEC_0264 | -
CITtex: Citrate transport via diffusion (extracellular to periplasm) | Citrate [extracellular] <=> Citrate [periplasm] | several | - | ETEC_0264 or ETEC_0997 or ETEC_1451 or ETEC_2349 | -
CLtex: Chloride (Cl-1) transport via diffusion (extracellular to periplasm) | Chloride [extracellular] <=> Chloride [periplasm] | several | - | ETEC_0264 or ETEC_0997 or ETEC_1451 or ETEC_2349 | -
CMPtex: CMP transport via diffusion (extracellular to periplasm) | CMP [extracellular] <=> CMP [periplasm] | several | - | ETEC_0264 or ETEC_0997 or ETEC_1451 or ETEC_2349 | -
CMtex: Chloramphenicol transport via diffusion (extracellular to periplasm) | Chloramphenicol [extracellular] <=> Chloramphenicol [periplasm] | several | - | ETEC_1451 or ETEC_2349 or ETEC_0997 or ETEC_0264 | -
CO2tex: CO2 transport via diffusion (extracellular to periplasm) | CO2 [extracellular] <=> CO2 [periplasm] | several | - | ETEC_0264 or ETEC_0997 or ETEC_1451 or ETEC_2349 | -
COBALT2tex: Cobalt (Co+2) transport via diffusion (extracellular to periplasm) | Co2+ [extracellular] <=> Co2+ [periplasm] | several | - | ETEC_0264 or ETEC_0997 or ETEC_1451 or ETEC_2349 | -
CRNDtex: D-carnitine transport via diffusion (extracellular to periplasm) | D-Carnitine [extracellular] <=> D-Carnitine [periplasm] | several | - | ETEC_1451 or ETEC_2349 or ETEC_0997 or ETEC_0264 | -
CRNtex: L-carnitine transport via diffusion (extracellular to periplasm) | L-Carnitine [extracellular] <=> L-Carnitine [periplasm] | several | - | ETEC_0264 or ETEC_0997 or ETEC_1451 or ETEC_2349 | -
CSNtex: Cytosine transport via diffusion (extracellular to periplasm) | Cytosine [extracellular] <=> Cytosine [periplasm] | several | - | ETEC_0264 or ETEC_0997 or ETEC_1451 or ETEC_2349 | -
CU2tex: Copper (Cu+2) transport via diffusion (extracellular to periplasm) | Cu2+ [extracellular] <=> Cu2+ [periplasm] | several | - | ETEC_2349 or ETEC_0264 or ETEC_0997 or ETEC_1451 | -
CUtex: Copper (Cu+1) transport via diffusion (extracellular to periplasm) | Cu+ [extracellular] <=> Cu+ [periplasm] | several | - | ETEC_0264 or ETEC_0997 or ETEC_1451 or ETEC_2349 | -
CYANtex: Cyanide transport via diffusion (extracellular to periplasm) | Hydrogen cyanide [extracellular] <=> Hydrogen cyanide [periplasm] | several | - | ETEC_0264 or ETEC_0997 or ETEC_1451 or ETEC_2349 | -
CYNTtex: Cyanate transport via diffusion (extracellular to periplasm) | Cyanate [extracellular] <=> Cyanate [periplasm] | several | - | ETEC_0264 or ETEC_0997 or ETEC_1451 or ETEC_2349 | -
CYSDtex: D-cysteine transport via diffusion (extracellular to periplasm) | D-Cysteine [extracellular] <=> D-Cysteine [periplasm] | several | - | ETEC_0264 or ETEC_0997 or ETEC_1451 or ETEC_2349 | -
CYStex: L-cysteine transport via diffusion (extracellular to periplasm) | L-Cysteine [extracellular] <=> L-Cysteine [periplasm] | several | - | ETEC_0264 or ETEC_0997 or ETEC_1451 or ETEC_2349 | -
CYTDtex: Cytidine transport via diffusion (extracellular to periplasm) | Cytidine [extracellular] <=> Cytidine [periplasm] | several | - | ETEC_0264 or ETEC_0997 or ETEC_1451 or ETEC_2349 | -
D-LACtex | D-Lactate [extracellular] <=> D-Lactate [periplasm] | several | - | ETEC_0264 or ETEC_0997 or ETEC_1451 or ETEC_2349 | -
DALAtex: D-Alanine transport via diffusion (extracellular to periplasm) | D-Alanine [extracellular] <=> D-Alanine [periplasm] | several | - | ETEC_0264 or ETEC_0997 or ETEC_1451 or ETEC_2349 | -
DAMPtex: DAMP transport via diffusion (extracellular to periplasm) | dAMP [extracellular] <=> dAMP [periplasm] | several | - | ETEC_0264 or ETEC_0997 or ETEC_1451 or ETEC_2349 | -
DAPtex: 1,5-Diaminopentane transport via diffusion (extracellular to periplasm) | 1,5-Diaminopentane [extracellular] <=> 1,5-Diaminopentane [periplasm] | several | - | ETEC_0264 or ETEC_0997 or ETEC_1451 or ETEC_2349 | -
DCAtex: Decanoate transport via diffusion (extracellular to periplasm) | Decanoate (n-C10:0) [extracellular] <=> Decanoate (n-C10:0) [periplasm] | several | - | ETEC_0264 or ETEC_0997 or ETEC_1451 or ETEC_2349 | -
DCMPtex: DCMP transport via diffusion (extracellular to periplasm) | dCMP [extracellular] <=> dCMP [periplasm] | several | - | ETEC_0264 or ETEC_0997 or ETEC_1451 or ETEC_2349 | -
DDGLCNtex: 2-dehydro-3-deoxy-D-gluconate transport via diffusion (extracellular to periplasm) | 2-Dehydro-3-deoxy-D-gluconate [extracellular] <=> 2-Dehydro-3-deoxy-D-gluconate [periplasm] | several | - | ETEC_0997 or ETEC_1451 or ETEC_2349 or ETEC_0264 | -
DGMPtex: DGMP transport via diffusion (extracellular to periplasm) | dGMP [extracellular] <=> dGMP [periplasm] | several | - | ETEC_0264 or ETEC_0997 or ETEC_1451 or ETEC_2349 | -
DGSNtex: Deoxyguanosine transport via diffusion (extracellular to periplasm) | Deoxyguanosine [extracellular] <=> Deoxyguanosine [periplasm] | several | - | ETEC_0264 or ETEC_0997 or ETEC_1451 or ETEC_2349 | -
DHAtex: Dihydroxyacetone transport via diffusion (extracellular to periplasm) | Dihydroxyacetone [extracellular] <=> Dihydroxyacetone [periplasm] | several | - | ETEC_0264 or ETEC_0997 or ETEC_1451 or ETEC_2349 | -
DIMPtex: DIMP transport via diffusion (extracellular to periplasm) | dIMP [extracellular] <=> dIMP [periplasm] | several | - | ETEC_0264 or ETEC_0997 or ETEC_1451 or ETEC_2349 | -
DINStex: Deoxyinosine transport via diffusion (extracellular to periplasm) | Deoxyinosine [extracellular] <=> Deoxyinosine [periplasm] | several | - | ETEC_0264 or ETEC_0997 or ETEC_1451 or ETEC_2349 | -
DMSOtex: Dimethyl sulfoxide transport via diffusion (extracellular to periplasm) | Dimethyl sulfoxide [extracellular] <=> Dimethyl sulfoxide [periplasm] | several | - | ETEC_0264 or ETEC_0997 or ETEC_1451 or ETEC_2349 | -
DMStex: Dimethyl sulfide transport via diffusion (extracellular to periplasm) | Dimethyl sulfide [extracellular] <=> Dimethyl sulfide [periplasm] | several | - | ETEC_0264 or ETEC_0997 or ETEC_1451 or ETEC_2349 | -
DOPAtex: Dopamine transport via diffusion (extracellular to periplasm) | Dopamine [extracellular] <=> Dopamine [periplasm] | several | - | ETEC_0264 or ETEC_0997 or ETEC_1451 or ETEC_2349 | -
DOXRBCNtex: Doxorubicin transport via diffusion (extracellular to periplasm) | doxorubicin [extracellular] <=> doxorubicin [periplasm] | several | - | ETEC_1451 or ETEC_2349 or ETEC_0997 or ETEC_0264 | -
DSERtex: D-serine transport via diffusion (extracellular to periplasm) | D-Serine [extracellular] <=> D-Serine [periplasm] | several | - | ETEC_0264 or ETEC_0997 or ETEC_1451 or ETEC_2349 | -
DTMPtex: DTMP transport via diffusion (extracellular to periplasm) | dTMP [extracellular] <=> dTMP [periplasm] | several | - | ETEC_0264 or ETEC_0997 or ETEC_1451 or ETEC_2349 | -
DUMPtex: DUMP transport via diffusion (extracellular to periplasm) | dUMP [extracellular] <=> dUMP [periplasm] | several | - | ETEC_0264 or ETEC_0997 or ETEC_1451 or ETEC_2349 | -
ETHAtex: Ethanolamine transport via diffusion (extracellular) | Ethanolamine [extracellular] <=> Ethanolamine [periplasm] | several | - | ETEC_0264 or ETEC_0997 or ETEC_1451 or ETEC_2349 | -
ETHSO3tex: Ethanesulfonate transport via diffusion (extracellular to periplasm) | ethanesulfonate [extracellular] <=> ethanesulfonate [periplasm] | several | - | ETEC_0264 or ETEC_0997 or ETEC_1451 or ETEC_2349 | -
ETOHtex: Ethanol transport via diffusion (extracellular to periplasm) | Ethanol [extracellular] <=> Ethanol [periplasm] | several | - | ETEC_0264 or ETEC_0997 or ETEC_1451 or ETEC_2349 | -
F6Ptex: Fructose 6-phosphate transport via diffusion (extracellular to periplasm) | D-Fructose 6-phosphate [extracellular] <=> D-Fructose 6-phosphate [periplasm] | several | - | ETEC_0264 or ETEC_0997 or ETEC_1451 or ETEC_2349 | -
FALDtex: Formaldehyde transport via diffusion (extracellular to periplasm) | Formaldehyde [extracellular] <=> Formaldehyde [periplasm] | several | - | ETEC_0264 or ETEC_0997 or ETEC_1451 or ETEC_2349 | -
FE2tex: Iron (II) transport via diffusion (extracellular to periplasm) | Fe2+ [extracellular] <=> Fe2+ [periplasm] | several | - | ETEC_0264 or ETEC_0997 or ETEC_1451 or ETEC_2349 | -
FE3tex: Iron (III) transport via diffusion (extracellular to periplasm) | Fe3+ [extracellular] <=> Fe3+ [periplasm] | several | - | ETEC_0264 or ETEC_0997 or ETEC_1451 or ETEC_2349 | -
FORtex: Formate transport via diffusion (extracellular to periplasm) | Formate [extracellular] <=> Formate [periplasm] | several | - | ETEC_0264 or ETEC_0997 or ETEC_1451 or ETEC_2349 | -
FRULYStex: Fructoselysine transporter via diffusion (extracellular) | fructoselysine [extracellular] <=> fructoselysine [periplasm] | several | - | ETEC_0264 or ETEC_0997 or ETEC_1451 or ETEC_2349 | -
FRUURtex: D-fructuronate transport via diffusion (extracellular) | D-Fructuronate [extracellular] <=> D-Fructuronate [periplasm] | several | - | ETEC_0264 or ETEC_0997 or ETEC_1451 or ETEC_2349 | -
FRUtex: D-fructose transport via diffusion (extracellular to periplasm) | D-Fructose [extracellular] <=> D-Fructose [periplasm] | several | - | ETEC_0264 or ETEC_0997 or ETEC_1451 or ETEC_2349 | -
FUCtex: L-fucose transport via diffusion (extracellular to periplasm) | L-Fucose [extracellular] <=> L-Fucose [periplasm] | several | - | ETEC_0264 or ETEC_0997 or ETEC_1451 or ETEC_2349 | -
FUMtex: Fumarate transport via diffusion (extracellular to periplasm) | Fumarate [extracellular] <=> Fumarate [periplasm] | several | - | ETEC_0264 or ETEC_0997 or ETEC_1451 or ETEC_2349 | -
FUSAtex: Fusidic acid transport via diffusion (extracellular to periplasm) | fusidic acid [extracellular] <=> fusidic acid [periplasm] | several | - | ETEC_1451 or ETEC_2349 or ETEC_0997 or ETEC_0264 | -
G1Ptex: D-glucose 1-phosphate transport via diffusion | D-Glucose 1-phosphate [extracellular] <=> D-Glucose 1-phosphate [periplasm] | several | - | ETEC_0264 or ETEC_0997 or ETEC_1451 or ETEC_2349 | -
G3PCtex: Glycero-3-phosphocholine transport via diffusion (extracellular to periplasm) | sn-Glycero-3-phosphocholine [extracellular] <=> sn-Glycero-3-phosphocholine [periplasm] | several | - | ETEC_0264 or ETEC_0997 or ETEC_1451 or ETEC_2349 | -
G3PEtex: Glycero-3-phosphoethanolamine transport via diffusion (extracellular to periplasm) | sn-Glycero-3-phosphoethanolamine [extracellular] <=> sn-Glycero-3-phosphoethanolamine [periplasm] | several | - | ETEC_0997 or ETEC_1451 or ETEC_2349 or ETEC_0264 | -
G3PGtex: Glycerophoglycerol transport via diffusion (extracellular to periplasm) | Glycerophosphoglycerol [extracellular] <=> Glycerophosphoglycerol [periplasm] | several | - | ETEC_0264 or ETEC_0997 or ETEC_1451 or ETEC_2349 | -
G3PItex: Glycero-3-phospho-1-inositol transport via diffusion (extracellular to periplasm) | sn-Glycero-3-phospho-1-inositol [extracellular] <=> sn-Glycero-3-phospho-1-inositol [periplasm] | several | - | ETEC_0264 or ETEC_0997 or ETEC_1451 or ETEC_2349 | -
G3PStex: Glycerophosphserine transport via diffusion (extracellular to periplasm) | Glycerophosphoserine [extracellular] <=> Glycerophosphoserine [periplasm] | several | - | ETEC_0264 or ETEC_0997 or ETEC_1451 or ETEC_2349 | -
G6Ptex: Glucose 6-phosphate transport via diffusion (extracellular to periplasm) | D-Glucose 6-phosphate [extracellular] <=> D-Glucose 6-phosphate [periplasm] | several | - | ETEC_0264 or ETEC_0997 or ETEC_1451 or ETEC_2349 | -
GAL1Ptex: D-galactose 1-phosphate transport via diffusion (extracellular to periplasm) | alpha-D-Galactose 1-phosphate [extracellular] <=> alpha-D-Galactose 1-phosphate [periplasm] | several | - | ETEC_0264 or ETEC_0997 or ETEC_1451 or ETEC_2349 | -
GALBDtex: Beta D-galactose transport via diffusion (extracellular to periplasm) | beta D-Galactose [extracellular] <=> beta D-Galactose [periplasm] | several | - | ETEC_0264 or ETEC_0997 or ETEC_1451 or ETEC_2349 | -
GALCTNLtex: L-galactonate transport via diffusion (extracellular to periplasm) | L-Galactonate [extracellular] <=> L-Galactonate [periplasm] | several | - | ETEC_2349 or ETEC_1451 or ETEC_0997 or ETEC_0264 | -
GALCTNtex: D-galactonate transport via diffusion (extracellular to periplasm) | D-Galactonate [extracellular] <=> D-Galactonate [periplasm] | several | - | ETEC_0264 or ETEC_0997 or ETEC_1451 or ETEC_2349 | -
GALCTtex: D-galactarte transport via diffusion (extracellular to periplasm) | D-Galactarate [extracellular] <=> D-Galactarate [periplasm] | several | - | ETEC_0264 or ETEC_0997 or ETEC_1451 or ETEC_2349 | -
GALTtex: Galactitol transport via diffusion (extracellular to periplasm) | Galactitol [extracellular] <=> Galactitol [periplasm] | several | - | ETEC_0264 or ETEC_0997 or ETEC_1451 or ETEC_2349 | -
GALURtex: D-galacturonate transport via diffusion (extracellular to periplasm) | D-Galacturonate [extracellular] <=> D-Galacturonate [periplasm] | several | - | ETEC_0264 or ETEC_0997 or ETEC_1451 or ETEC_2349 | -
GALtex: D-galactose transport via diffusion (extracellular to periplasm) | D-Galactose [extracellular] <=> D-Galactose [periplasm] | several | - | ETEC_0264 or ETEC_0997 or ETEC_1451 or ETEC_2349 | -
GAMAN6Ptex: D-glucosamine 6-phosphate transport via diffusion (extracellular to periplasm) | D-Glucosamine 6-phosphate [extracellular] <=> D-Glucosamine 6-phosphate [periplasm] | several | - | ETEC_0264 or ETEC_0997 or ETEC_1451 or ETEC_2349 | -
GAMtex: D-glucosamine transport via diffusion (extracellular to periplasm) | D-Glucosamine [extracellular] <=> D-Glucosamine [periplasm] | several | - | ETEC_0264 or ETEC_0997 or ETEC_1451 or ETEC_2349 | -
GBBTNtex: Gamma-butyrobetaine transport via diffusion (extracellular to periplasm) | gamma-butyrobetaine [extracellular] <=> gamma-butyrobetaine [periplasm] | several | - | ETEC_0264 or ETEC_0997 or ETEC_1451 or ETEC_2349 | -
GDPtex: GDP transport via diffusion (extracellular to periplasm) | GDP [extracellular] <=> GDP [periplasm] | several | - | ETEC_1451 or ETEC_2349 or ETEC_0997 or ETEC_0264 | -
GLCNtex: D-gluconate transport via diffusion (extracellular to periplasm) | D-Gluconate [extracellular] <=> D-Gluconate [periplasm] | several | - | ETEC_0264 or ETEC_0997 or ETEC_1451 or ETEC_2349 | -
GLCRtex: D-glucarate transport via diffusion (extracellular to periplasm) | D-Glucarate [extracellular] <=> D-Glucarate [periplasm] | several | - | ETEC_0264 or ETEC_0997 or ETEC_1451 or ETEC_2349 | -
GLCUR1Ptex: D-glucuronate 1-phosphate transport via diffusion (extracellular to periplasm) | D-Glucuronate 1-phosphate [extracellular] <=> D-Glucuronate 1-phosphate [periplasm] | several | - | ETEC_0264 or ETEC_0997 or ETEC_1451 or ETEC_2349 | -
GLCURtex: D-glucuronat transport via diffusion (extracellular to periplasm) | D-Glucuronate [extracellular] <=> D-Glucuronate [periplasm] | several | - | ETEC_0264 or ETEC_0997 or ETEC_1451 or ETEC_2349 | -
GLCtex: Glucose transport via diffusion (extracellular to periplasm) | D-Glucose [extracellular] <=> D-Glucose [periplasm] | several | - | ETEC_0264 or ETEC_0997 or ETEC_1451 or ETEC_2349 | -
GLNtex: L-glutamine transport via diffusion (extracellular to periplasm) | L-Glutamine [extracellular] <=> L-Glutamine [periplasm] | several | - | ETEC_0264 or ETEC_0997 or ETEC_1451 or ETEC_2349 | -
GLUtex: L-glutamate transport via diffusion (extracellular to periplasm) | L-Glutamate [extracellular] <=> L-Glutamate [periplasm] | several | - | ETEC_0264 or ETEC_0997 or ETEC_1451 or ETEC_2349 | -
GLYALDtex: Glyceraldehyde transport via diffusion (extracellular to periplasm) | D-Glyceraldehyde [extracellular] <=> D-Glyceraldehyde [periplasm] | several | - | ETEC_0264 or ETEC_0997 or ETEC_1451 or ETEC_2349 | -
GLYBtex: Glycine betaine transport via diffusion (extracellular to periplasm) | Glycine betaine [extracellular] <=> Glycine betaine [periplasm] | several | - | ETEC_0264 or ETEC_0997 or ETEC_1451 or ETEC_2349 | -
GLYC2Ptex: Glycerol-2-phosphate transport via diffusion (extracellular to periplasm) | Glycerol 2-phosphate [extracellular] <=> Glycerol 2-phosphate [periplasm] | several | - | ETEC_2349 or ETEC_0264 or ETEC_0997 or ETEC_1451 | -